Path2Models BMID000000140547: Folate biosynthesis
Organism: Prosthecochloris aestuarii (strain DSM 271 / SK 413)
24 reactions and 24 genes.
The model assigns no subsystems; reactions are grouped by the KEGG pathway of their KEGG reaction, so a group may be only a fragment of its pathway. Arrows are two-way because the pipeline did not curate directions.

1. chorismate:L-glutamine aminotransferase, EC 2.6.1.85
   chorismate(2-) + L-glutamine zwitterion ⇌ 4-amino-4-deoxychorismate(1-) + L-glutamate  (intracellular)
   Genes: Paes_0455 or MetaCyc_GHUT_472_MONOMER or MetaCyc_GHUT_2202_MONOMER

2. 4-amino-4-deoxychorismate pyruvate-lyase, EC 4.1.3.38
   H(+) + pyruvate + 4-aminobenzoate ⇌ 4-amino-4-deoxychorismate(1-)  (intracellular)
   Genes: Paes_0455 or MetaCyc_GHUT_2325_MONOMER

3. Tetrahydrofolyl-[Glu](n):L-glutamate gamma-ligase (ADP-forming), EC 6.3.2.17
   Tetrahydrofolyl-[Glu](n) + ATP + L-glutamate ⇌ Tetrahydrofolyl-[Glu](n) + ADP + phosphate  (intracellular)
   Genes: Paes_0390

4. Tetrahydrofolate:L-glutamate gamma-ligase (ADP-forming), EC 6.3.2.17
   ATP + (6S)-5,6,7,8-tetrahydrofolate + L-glutamate ⇌ a tetrahydrofolate-glutamate + ADP + phosphate  (intracellular)
   Genes: Paes_0390

5. 7,8-dihydropteroate:L-glutamate ligase (ADP-forming), EC 6.3.2.12, 6.3.2.17
   H(+) + dihydrofolate(2-) + ADP + phosphate ⇌ ATP + L-glutamate + 7,8-dihydropteroate  (intracellular)
   Genes: Paes_0390 or MetaCyc_GHUT_405_MONOMER

6. 2-amino-4-hydroxy-6-hydroxymethyl-7,8-dihydropteridine-diphosphate:4-aminobenzoate 2-amino-4-hydroxydihydropteridine-6-methenyltransferase, EC 2.5.1.15
   2-Amino-4-hydroxy-6-hydroxymethyl-7,8-dihydropteridine diphosphate + 4-aminobenzoate ⇌ diphosphate(3-) + 7,8-dihydropteroate  (intracellular)
   Genes: Paes_0462 or MetaCyc_GHUT_479_MONOMER

7. 2-amino-4-hydroxy-6-hydroxymethyl-7,8-dihydropteridine:4-aminobenzoate 2-amino-4-hydroxydihydropteridine-6-methenyltransferase, EC 2.5.1.15
   H2O + 7,8-dihydropteroate ⇌ 4-aminobenzoate + 2-amino-6-(hydroxymethyl)-7,8-dihydropteridin-4-ol  (intracellular)
   Genes: Paes_0462

8. ATP:2-amino-4-hydroxy-6-hydroxymethyl-7,8-dihydropteridine 6'-pyrophosphotransferase, EC 2.7.6.3
   H(+) + 2-Amino-4-hydroxy-6-hydroxymethyl-7,8-dihydropteridine diphosphate + AMP ⇌ ATP + 2-amino-6-(hydroxymethyl)-7,8-dihydropteridin-4-ol  (intracellular)
   Genes: Paes_1957 or MetaCyc_GHUT_2005_MONOMER

9. 2-amino-4-hydroxy-6-(D-erythro-1,2,3-trihydroxypropyl)-7,8-dihydropteridine glycolaldehyde-lyase, EC 4.1.2.25
   7,8-dihydroneopterin ⇌ glycolaldehyde + 2-amino-6-(hydroxymethyl)-7,8-dihydropteridin-4-ol  (intracellular)
   Genes: Paes_1956 or MetaCyc_GHUT_2004_MONOMER

10. GTP 8,9-lyase (cyclic pyranopterin monophosphate-forming), EC 4.1.99.18
   H2O + GTP ⇌ diphosphate(3-) + cyclic pyranopterin monophosphate hydrate  (intracellular)
   Genes: Paes_2126

11. R09395
   cyclic pyranopterin monophosphate hydrate + 2 a sulfur acceptor ⇌ Molybdopterin  (intracellular)
   Genes: Paes_2122 or Paes_2123

12. R04638, EC 3.6.1.-, 3.6.1.n4
   H2O + 7,8-dihydroneopterin 3'-triphosphate(4-) ⇌ H(+) + diphosphate(3-) + 7,8-dihydroneopterin 3'-phosphate(2-)  (intracellular)

13. R04621, EC 3.6.1.-
   phosphate + 7,8-dihydroneopterin ⇌ 7,8-dihydroneopterin 3'-phosphate(2-) + H2O  (intracellular)

14. GTP 8,9-hydrolase, EC 3.5.4.16
   H(+) + H2O + GTP ⇌ Formamidopyrimidine nucleoside triphosphate  (intracellular)
   Genes: Paes_0859

15. formamidopyrimidine nucleoside triphosphate amidohydrolase, EC 3.5.4.16
   H2O + Formamidopyrimidine nucleoside triphosphate ⇌ 2 H(+) + formate + triaminopyrimidine triphosphate  (intracellular)
   Genes: Paes_0859

16. 2,5-Diaminopyrimidine nucleoside triphosphate mutase, EC 3.5.4.16
   H(+) + triaminopyrimidine triphosphate ⇌ 2,5-Diamino-6-(5'-triphosphoryl-3',4'-trihydroxy-2'-oxopentyl)- amino-4-oxopyrimidine  (intracellular)
   Genes: Paes_0859

17. 2-Amino-4-hydroxy-6-(erythro-1,2,3-trihydroxypropyl) dihydropteridine triphosphate hydrolase, EC 3.5.4.16
   H(+) + H2O + 7,8-dihydroneopterin 3'-triphosphate(4-) ⇌ 2,5-Diamino-6-(5'-triphosphoryl-3',4'-trihydroxy-2'-oxopentyl)- amino-4-oxopyrimidine  (intracellular)
   Genes: Paes_0859

18. 7-carboxy-7-carbaguanine:ammonia ligase (ADP-forming), EC 6.3.4.20
   H(+) + H2O + 7-cyano-7-deazaguanine + ADP + phosphate ⇌ NH4(+) + ATP + 7-carboxy-7-deazaguanine  (intracellular)
   Genes: Paes_0681

19. 6-carboxy-5,6,7,8-tetrahydropterin ammonia-lyase, EC 4.3.99.3
   H(+) + 6-carboxy-5,6,7,8-tetrahydropterin ⇌ NH4(+) + 7-carboxy-7-deazaguanine  (intracellular)
   Genes: Paes_1702

20. 7-aminomethyl-7-carbaguanine:NADP+ oxidoreductase, EC 1.7.1.13
   3 H(+) + 7-cyano-7-deazaguanine + 2 NADPH ⇌ 7-ammoniomethyl-7-deazaguanine + 2 NADP(+)  (intracellular)
   Genes: Paes_0514 or MetaCyc_GHUT_531_MONOMER

21. 5,6,7,8-tetrahydrofolate:NADP+ oxidoreductase, EC 1.5.1.3
   H(+) + dihydrofolate(2-) + NADPH ⇌ NADP(+) + (6S)-5,6,7,8-tetrahydrofolate  (intracellular)
   Genes: MetaCyc_GHUT_441_MONOMER

22. 2-Amino-4-hydroxy-6-(erythro-1,2,3-trihydroxypropyl) dihydropteridine triphosphate phosphohydrolase (alkaline optimum), EC 3.1.3.1
   3 H2O + 7,8-dihydroneopterin 3'-triphosphate(4-) ⇌ 2 H(+) + 3 phosphate + 7,8-dihydroneopterin  (intracellular)
   Genes: Paes_2225

23. 2-amino-4-hydroxy-6-(erythro-1,2,3-trihydroxypropyl) dihydropteridine triphosphate lyase, EC 4.2.3.12
   H(+) + triphosphate(4-) + 6-pyruvoyl-5,6,7,8-tetrahydropterin ⇌ H(+) + 7,8-dihydroneopterin 3'-triphosphate(4-)  (intracellular)
   Genes: Paes_0860 or Paes_1550

24. 7,8-dihydroneopterin 3'-triphosphate acetaldehyde-lyase (6-carboxy-5,6,7,8-tetrahydropterin and triphosphate-forming), EC 4.1.2.50
   H(+) + H2O + 7,8-dihydroneopterin 3'-triphosphate(4-) ⇌ 2 H(+) + 6-carboxy-5,6,7,8-tetrahydropterin + triphosphate(4-) + acetaldehyde  (intracellular)
   Genes: Paes_0860 or Paes_1550

Genes: Paes_0455, MetaCyc_GHUT_472_MONOMER, MetaCyc_GHUT_2202_MONOMER, MetaCyc_GHUT_2325_MONOMER, Paes_0390, MetaCyc_GHUT_405_MONOMER, Paes_0462, MetaCyc_GHUT_479_MONOMER, Paes_1957, MetaCyc_GHUT_2005_MONOMER, Paes_1956, MetaCyc_GHUT_2004_MONOMER, Paes_0859, Paes_2225, Paes_0860, Paes_1550, Paes_2126, Paes_2122, Paes_2123, Paes_1702, Paes_0681, Paes_0514, MetaCyc_GHUT_531_MONOMER, MetaCyc_GHUT_441_MONOMER